AA3 (Toepfer-Lab/C7-maize-syncom): PHAs Metabolism
Organism: an organism or community that the file does not name
75 reactions and 2 genes.
The model file names no subsystems; reactions are grouped by the subsystem or pathway that their identifiers have in BiGG, VMH, KEGG or MetaCyc, so a group may be only a fragment of its pathway.

- 3 Hydroxy 4 acetylthiobutanyl CoA + H2O => 3 Hydroxy 4 acetylthiobutanoic acid + CoA + H+ in the cytosol. 3 Hydroxy 4 Acetylthiobutanoyl CoA Hydrolase, encoded by WP_079238541.1.
- (R)-Hydroxyhexanoyl-CoA <=> H2O + Trans-Hex-2-enoyl-CoA in the cytosol. 3 hydroxyacyl Coa dehydratase   3R  3 hydroxyhexanoyl CoA, encoded by WP_079236587.1.
- 3 hydroxy 5Z tetradecenyl CoA <=> H2O + Trans cis tetradeca 2 5 dienoyl CoA in the cytosol. 3 hydroxyacyl Coa dehydratase   3R  3 hydroxy  5Z  tetradecenyl CoA, encoded by WP_079236587.1.
- (R)-Hydroxyoctanoyl-CoA <=> H2O + Trans-Oct-2-enoyl-CoA in the cytosol. 3 hydroxyacyl Coa dehydratase   3R  3 hydroxyoctanoyl CoA, encoded by WP_079236587.1.
- (R)-3-Hydroxydodecanoyl-CoA <=> H2O + Trans-Dodec-2-enoyl-CoA in the cytosol. 3 hydroxyacyl Coa dehydratase   3R  3 hydroxydodecanoyl CoA, encoded by WP_079236587.1.
- (R)-3-hydroxytetradecanoyl-coa <=> H2O + Trans-Tetradec-2-enoyl-CoA in the cytosol. 3 hydroxyacyl Coa dehydratase   3R  3 hydroxytetradecanoyl CoA, encoded by WP_079236587.1.
- 3 Hydroxyhexadecanoyl CoA <=> H2O + Trans-Hexadec-2-enoyl-CoA in the cytosol. 3 hydroxyacyl Coa dehydratase   3R  3 hydroxyhexadecanoyl CoA, encoded by WP_079236587.1.
- 3 Hydroxpypentoyl CoA <=> H2O + Pent-2-enoyl-CoA in the cytosol. 3 hydroxyacyl Coa dehydratase   3R  3 hydroxypentanoyl CoA, encoded by WP_079236587.1.
- (R)-3-Hydroxydodecanoyl-CoA + H2O => 3 Hydroxydodecanoic acid + CoA + H+ in the cytosol. R hydroxy acyl CoA thioesterase  C120, encoded by WP_079238541.1.
- (R)-3-hydroxytetradecanoyl-coa + H2O => 3 Hydroxytetradecanoic acid + CoA + H+ in the cytosol. R hydroxy acyl CoA thioesterase  C140, encoded by WP_079238541.1.
- 3 hydroxy 5Z tetradecenyl CoA + H2O => 3 hydroxy 5Z tetradecenic acid + CoA + H+ in the cytosol. R hydroxy acyl CoA thioesterase  C141, encoded by WP_079238541.1.
- 3 Hydroxyhexadecanoyl CoA + H2O => 3 Hydroxyhexadecanoic acid + CoA + H+ in the cytosol. R hydroxy acyl CoA thioesterase  C160, encoded by WP_079238541.1.
- 3 Hydroxpypentoyl CoA + H2O => 3 Hydroxypentanoic acid + CoA + H+ in the cytosol. R hydroxy acyl CoA thioesterase  C50, encoded by WP_079238541.1.
- (R)-Hydroxyhexanoyl-CoA + H2O => 3 hydroxyhexanoic acid + CoA + H+ in the cytosol. R hydroxy acyl CoA thioesterase  C60, encoded by WP_079238541.1.
- (R)-Hydroxyoctanoyl-CoA + H2O => 3 hydroxyoctanoic acid + CoA + H+ in the cytosol. R hydroxy acyl CoA thioesterase  C80, encoded by WP_079238541.1.
- 3-Oxodecanoyl-CoA + H+ + NADPH <=> (R)-Hydroxydecanoyl-CoA + NADP+ in the cytosol. 3R  3 Hydroxyacyl CoANADP oxidoreductase (EC 1.1.1.36), no gene assigned.
- (R)-Hydroxydecanoyl-CoA <=> Trans-Dec-2-enoyl-CoA + H2O in the cytosol. 3 hydroxyacyl Coa dehydratase   3R  3 hydroxydecanoyl CoA, encoded by WP_079236587.1.
- (R)-Hydroxydecanoyl-CoA + H2O => 3 hydroxydecanoic acid + CoA + H+ in the cytosol. R hydroxy acyl CoA thioesterase  C100, encoded by WP_079238541.1.
- 3 oxo 4Z decenoyl CoA + H+ + NADPH <=> 3 Hydroxy 4Z decenoyl CoA + NADP+ in the cytosol. 3R  3 Hydroxyacyl CoANADP oxidoreductase, no gene assigned.
- 3 Hydroxy 4Z decenoyl CoA <=> 2 trans 4 cis decadienoyl CoA + H2O in the cytosol. 3 hydroxyacyl Coa dehydratase   R  3 hydroxy  4Z  decenyl CoA, encoded by WP_079236587.1.
- 3 Hydroxy 4Z decenoyl CoA + H2O => 3 Hydroxy 4Z decenic acid + CoA + H+ in the cytosol. R hydroxy phenyl acyl CoA thioesterase  C101, encoded by WP_079238541.1.
- 3 Hydroxy 4Z decenic acid + ATP + CoA => 3 Hydroxy 4Z decenoyl CoA + AMP + Diphosphate in the cytosol. R 3 Hydroxyacid Acyl CoA Synthetase  C101, no gene assigned.
- 3 oxo 7Z tetradecenyl CoA + H+ + NADPH <=> (R)-3-hydroxy-cis-myristol-7-eoyl-CoA + NADP+ in the cytosol. R  Hydroxyacyl CoANADP oxidoreductase, no gene assigned.
- (R)-3-hydroxy-cis-myristol-7-eoyl-CoA <=> H2O + Trans cis tetradeca 2 7 dienoyl CoA in the cytosol. 3 hydroxyacyl Coa dehydratase   3R  3 hydroxy  7Z  tetradecenyl CoA, encoded by WP_079236587.1.
- (R)-3-hydroxy-cis-myristol-7-eoyl-CoA + H2O => 3 hydroxy cis myristol 7 en + CoA + H+ in the cytosol. R hydroxy acyl CoA thioesterase  C141, encoded by WP_079238541.1.
- 3 Oxononanoyl CoA + H+ + NADPH <=> 3 Hydroxynonanoyl CoA + NADP+ in the cytosol. 3R  3 Hydroxyacyl CoANADP oxidoreductase, no gene assigned.
- 3 Hydroxynonanoyl CoA <=> H2O + Nona 2 enoyl CoA in the cytosol. 3 hydroxyacyl Coa dehydratase   3R  3 hydroxynonanoyl CoA, encoded by WP_079236587.1.
- 3 Hydroxynonanoyl CoA + H2O => 3 hydroxynonanoic acid + CoA + H+ in the cytosol. R hydroxy acyl CoA thioesterase  C90, encoded by WP_079238541.1.
- 3 hydroxynonanoic acid + ATP + CoA => 3 Hydroxynonanoyl CoA + AMP + Diphosphate in the cytosol. R 3 Hydroxyacid Acyl CoA Synthetase  C90, no gene assigned.
- 3 Oxophenyldecanoyl CoA + H+ + NADPH <=> 3 Hydroxyphenyldecanoyl CoA + NADP+ in the cytosol. R  Hydroxyacyl CoANADP oxidoreductase, no gene assigned.
- 3 Hydroxyphenyldecanoyl CoA <=> H2O + Phenyl deca 2 enoyl CoA in the cytosol. 3 hydroxyacyl Coa dehydratase   3R  3 hydroxyphenyldecanoyl CoA, encoded by WP_079236587.1.
- 3 Hydroxyphenyldecanoyl CoA + H2O => 3 Hydroxy 10 phenyldecanoic acid + CoA + H+ in the cytosol. R hydroxy phenyl acyl CoA thioesterase  Phenyl C100, encoded by WP_079238541.1.
- 3 Hydroxy 10 phenyldecanoic acid + ATP + CoA => 3 Hydroxyphenyldecanoyl CoA + AMP + Diphosphate in the cytosol. R 3 Hydroxyacid Acyl CoA Synthetase  Phenyl C100, no gene assigned.
- 3 Oxophenylpentanoyl CoA + H+ + NADPH <=> 3 Hydroxyphenylpentanoyl CoA + NADP+ in the cytosol. R  Hydroxyacyl CoANADP oxidoreductase, no gene assigned.
- 3 Hydroxyphenylpentanoyl CoA <=> H2O + Phenyl pent 2 enoyl CoA in the cytosol. 3 hydroxyacyl Coa dehydratase   3R  3 hydroxyphenylpentanoyl CoA, encoded by WP_079236587.1.
- 3 Hydroxyphenylpentanoyl CoA + H2O => 3 Hydroxy 5 phenylpentanoic acic + CoA + H+ in the cytosol. R hydroxy phenyl acyl CoA thioesterase  Phenyl C50, encoded by WP_079238541.1.
- 3 Hydroxy 5 phenylpentanoic acic + ATP + CoA => 3 Hydroxyphenylpentanoyl CoA + AMP + Diphosphate in the cytosol. R 3 Hydroxyacid Acyl CoA Synthetase  Phenyl C50, no gene assigned.
- 3 Oxophenylhexanoyl CoA + H+ + NADPH <=> 3 Hydroxyphenylhexanoyl CoA + NADP+ in the cytosol. R  Hydroxyacyl CoANADP oxidoreductase, no gene assigned.
- 3 Hydroxyphenylhexanoyl CoA <=> H2O + Phenyl hexa 2 enoyl CoA in the cytosol. 3 hydroxyacyl Coa dehydratase   3R  3 hydroxyphenylhexanoyl CoA, encoded by WP_079236587.1.
- 3 Hydroxyphenylhexanoyl CoA + H2O => 3 Hydroxy 6 phenylhexanoic acid + CoA + H+ in the cytosol. R hydroxy phenyl acyl CoA thioesterase  Phenyl C60, encoded by WP_079238541.1.
- 3 Hydroxy 6 phenylhexanoic acid + ATP + CoA => 3 Hydroxyphenylhexanoyl CoA + AMP + Diphosphate in the cytosol. R 3 Hydroxyacid Acyl CoA Synthetase  Phenyl C60, no gene assigned.
- 3 Oxophenylheptanoyl CoA + H+ + NADPH <=> 3 Hydroxyphenylheptanoyl CoA + NADP+ in the cytosol. R  Hydroxyacyl CoANADP oxidoreductase, no gene assigned.
- 3 Hydroxyphenylheptanoyl CoA <=> H2O + Phenyl hepta 2 enoyl CoA in the cytosol. 3 hydroxyacyl Coa dehydratase   3R  3 hydroxyphenylheptanoyl CoA, encoded by WP_079236587.1.
- 3 Hydroxyphenylheptanoyl CoA + H2O => 3 Hydroxy 7 phenylheptanoic acid + CoA + H+ in the cytosol. R hydroxy phenyl acyl CoA thioesterase  Phenyl C70, encoded by WP_079238541.1.
- 3 Hydroxy 7 phenylheptanoic acid + ATP + CoA => 3 Hydroxyphenylheptanoyl CoA + AMP + Diphosphate in the cytosol. R 3 Hydroxyacid Acyl CoA Synthetase  Phenyl C70, no gene assigned.
- 3 Oxophenyloctanoyl CoA + H+ + NADPH <=> 3 Hydroxyphenyloctanoyl CoA + NADP+ in the cytosol. R  Hydroxyacyl CoANADP oxidoreductase, no gene assigned.
- 3 Hydroxyphenyloctanoyl CoA <=> H2O + Phenyl octa 2 enoyl CoA in the cytosol. 3 hydroxyacyl Coa dehydratase   3R  3 hydroxyphenyloctanoyl CoA, encoded by WP_079236587.1.
- 3 Hydroxyphenyloctanoyl CoA + H2O => 3 Hydroxy 8 phenyloctanoic acid + CoA + H+ in the cytosol. R hydroxy phenyl acyl CoA thioesterase  Phenyl C80, encoded by WP_079238541.1.
- 3 Hydroxy 8 phenyloctanoic acid + ATP + CoA => 3 Hydroxyphenyloctanoyl CoA + AMP + Diphosphate in the cytosol. R 3 Hydroxyacid Acyl CoA Synthetase  Phenyl C80, no gene assigned.
- 3 Oxophenylnonanoyl CoA + H+ + NADPH <=> 3 Hydroxyphenylnonanoyl CoA + NADP+ in the cytosol. R  Hydroxyacyl CoANADP oxidoreductase, no gene assigned.
- 3 Hydroxyphenylnonanoyl CoA <=> H2O + Phenyl nona 2 enoyl CoA in the cytosol. 3 hydroxyacyl Coa dehydratase   3R  3 hydroxyphenylnonanoyl CoA, encoded by WP_079236587.1.
- 3 Hydroxyphenylnonanoyl CoA + H2O => 3 Hydroxy 9 phenylnonanoic acid + CoA + H+ in the cytosol. R hydroxy phenyl acyl CoA thioesterase  Phenyl C90, encoded by WP_079238541.1.
- 3 Hydroxy 9 phenylnonanoic acid + ATP + CoA => 3 Hydroxyphenylnonanoyl CoA + AMP + Diphosphate in the cytosol. R 3 Hydroxyacid Acyl CoA Synthetase  Phenyl C90, no gene assigned.
- 3 Oxo 6 acetylthiohexanoyl CoA + H+ + NADPH <=> 3 Hydroxy 6 acetylthiohexanoyl CoA + NADP+ in the cytosol. R  Hydroxyacyl CoANADP oxidoreductase, no gene assigned.
- 3 Hydroxy 6 acetylthiohexanoyl CoA <=> 6 acetylthiohex 2 enoyl CoA + H2O in the cytosol. 3 hydroxyacyl Coa dehydratase   3R  3 hydroxy 6 acetylthiohexanoyl CoA, encoded by WP_079236587.1.
- 3 Hydroxy 6 acetylthiohexanoyl CoA + H2O => 3 Hydroxy 6acetylthiohexanoic acid + CoA + H+ in the cytosol. R hydroxy acetylthio acyl CoA thioesterase  Acetylthio C60, encoded by WP_079238541.1.
- 3 Hydroxy 6acetylthiohexanoic acid + ATP + CoA => 3 Hydroxy 6 acetylthiohexanoyl CoA + AMP + Diphosphate in the cytosol. R 3 Hydroxyacid Acyl CoA Synthetase  Acetylthio C60, no gene assigned.
- 3 Hydroxydodecanoic 5 en acid + ATP + CoA => (R)-Hydroxydodecanoyl-5-en-CoA + AMP + Diphosphate in the cytosol. R 3 Hydroxyacid Acyl CoA Synthetase  C121, no gene assigned.
- (R)-Hydroxydodecanoyl-5-en-CoA <=> Trans cis dodedeca 2 5 dienoyl CoA + H2O in the cytosol. 3 hydroxyacyl Coa dehydratase   3R  3 hydroxy  5Z  dodedecenyl CoA, encoded by WP_079236587.1.
- (R)-Hydroxydodecanoyl-5-en-CoA + H2O => 3 Hydroxydodecanoic 5 en acid + CoA + H+ in the cytosol. R hydroxy acyl CoA thioesterase  C121, encoded by WP_079238541.1.
- 3 Hydroxydodecanoic 6 en acid + ATP + CoA => 3 hydroxy 6Z dodedecenyl CoA + AMP + Diphosphate in the cytosol. R 3 Hydroxyacid Acyl CoA Synthetase  C121d6, no gene assigned.
- 3 hydroxy 6Z dodedecenyl CoA <=> Trans cis dodedec 2 6 dienoyl CoA + H2O in the cytosol. 3 hydroxyacyl Coa dehydratase   R  3 hydroxy  6Z  dodedecenyl CoA, encoded by WP_079236587.1.
- 3 hydroxy 6Z dodedecenyl CoA + H2O => 3 Hydroxydodecanoic 6 en acid + CoA + H+ in the cytosol. R hydroxy acyl CoA thioesterase  C121d6, encoded by WP_079238541.1.
- 3 hydroxy 5Z 8Z tetradecedienic acid + ATP + CoA => 3 hydroxy 5Z 8Z tetradecedienyl CoA + AMP + Diphosphate in the cytosol. R 3 Hydroxyacid Acyl CoA Synthetase  C142, no gene assigned.
- 3 hydroxy 5Z 8Z tetradecedienyl CoA <=> H2O + Trans cis cis tetradec 2 5 8 trienoyl CoA in the cytosol. 3 hydroxyacyl Coa dehydratase   3R  3 hydroxy 5Z 8Z  tetradecedienyl CoA, encoded by WP_079236587.1.
- 3 hydroxy 5Z 8Z tetradecedienyl CoA + H2O => 3 hydroxy 5Z 8Z tetradecedienic acid + CoA + H+ in the cytosol. R hydroxy acyl CoA thioesterase  C142, encoded by WP_079238541.1.
- 3 hydroxyheptanoic acid + ATP + CoA => 3 Hydroxyheptanoyl CoA + AMP + Diphosphate in the cytosol. R 3 Hydroxyacid Acyl CoA Synthetase  C70, no gene assigned.
- 3 Hydroxyheptanoyl CoA <=> H2O + Hep 2 enoyl CoA in the cytosol. 3 hydroxyacyl Coa dehydratase   3R  3 hydroxyheptanoyl CoA, encoded by WP_079236587.1.
- 3 Hydroxyheptanoyl CoA + H2O => 3 hydroxyheptanoic acid + CoA + H+ in the cytosol. R hydroxy acyl CoA thioesterase  C70, encoded by WP_079238541.1.
- 3 Hydroxyphenylbutanoic acid + ATP + CoA => 3 Hydroxyphenylbutanoyl CoA + AMP + Diphosphate in the cytosol. R 3 Hydroxyacid Acyl CoA Synthetase  Phenyl C40, no gene assigned.
- 3 Hydroxyphenylbutanoyl CoA <=> H2O + 4 Phenyl but 2 enoyl CoA in the cytosol. 3 hydroxyacyl Coa dehydratase   3R  3 hydroxyphenylbutanoyl CoA, encoded by WP_079236587.1.
- 3 Hydroxyphenylbutanoyl CoA + H2O => 3 Hydroxyphenylbutanoic acid + CoA + H+ in the cytosol. R hydroxy phenyl acyl CoA thioesterase  Phenyl C40, encoded by WP_079238541.1.
- 3 Hydroxy 4 acetylthiobutanoic acid + ATP + CoA => 3 Hydroxy 4 acetylthiobutanyl CoA + AMP + Diphosphate in the cytosol. R 3 Hydroxyacid Acyl CoA Synthetase  Acetylthio C40, no gene assigned.
- 3 Hydroxy 4 acetylthiobutanyl CoA <=> 4 acetylthiobut 2 enoyl CoA + H2O in the cytosol. 3 hydroxyacyl Coa dehydratase   3R  3 hydroxy 4 acetylthiobutanoyl CoA, encoded by WP_079236587.1.
- 3 Hydroxy 4 acetylthiobutanyl CoA + H2O => 3 Hydroxy 4 acetylthiobutanoic acid + CoA + H+ in the cytosol. R hydroxy acetylthio acyl CoA thioesterase  Acetylthio C40, encoded by WP_079238541.1.